One subsystem of P1_B12 (Mvgnu/glyclact), a genome-scale metabolic model of an organism or community that the file does not name: 3 reactions and 2 genes.
The model file names no subsystems; reactions are grouped by the subsystem or pathway that their identifiers have in BiGG, VMH, KEGG or MetaCyc, so a group may be only a fragment of its pathway.

1. Phenylpyruvate decarboxylase, EC 4.1.1.-, 4.1.1.43
   H+ + Phenylpyruvate → CO2 + Phenylacetaldehyde  (cytosol)
   Genes: BKBDPBAP_01187

2. Cytochrome c reductase  pqq dependent
   2 Ferricytochrome c C42H52FeN8O6S2 [cytosol] + Reduced pyrroloquinoline-quinone [periplasm] → 2 Ferrocytochrome c C42H53FeN8O6S2 [cytosol] + Pyrroloquinoline-quinone [periplasm]

3. Phenethylamine pqq  oxidoreductase  deaminating
   H2O + Phenethylamine + Pyrroloquinoline-quinone → Ammonium + Phenylacetaldehyde + Reduced pyrroloquinoline-quinone  (periplasm)
   Genes: BKBDPBAP_01410

Genes: BKBDPBAP_01410, BKBDPBAP_01187

Subsystem: Aromatic Compounds Degradation, Phenylacetyl CoA Catabolom